One subsystem of SRR9219851.asm1 (Gibbons-Lab/2021_microbiome_course_data), a genome-scale metabolic model of an organism or community that the file does not name: 150 reactions and 117 genes.
The model file names no subsystems; reactions are grouped by the subsystem or pathway that their identifiers have in BiGG, VMH, KEGG or MetaCyc, so a group may be only a fragment of its pathway.

1. 2',3'-cyclic-nucleotide phosphodiesterase (UMP) (periplasm), EC 3.1.4.16
   2',3'-Cyclic UMP + H2O => 3 UMP + H+  (periplasm)
   Genes: k141_14_17
   Rhea 27878, 27879; KEGG R03538; MetaNetX MNXR94723

2. 3'-nucleotidase (UMP) (periplasm), EC 3.1.3.6
   3 UMP + H2O => Phosphate + Uridine  (periplasm)
   Genes: k141_14_17 or k141_99_29
   Rhea 27890, 27891; KEGG R01877; MetaNetX MNXR94932

3. 2',3'-cyclic-nucleotide phosphodiesterase (CMP) (periplasm), EC 3.1.4.16
   2',3'-Cyclic CMP + H2O => 3 CMP + H+  (periplasm)
   Genes: k141_14_17
   Rhea 27882, 27883; KEGG R03929; MetaNetX MNXR94724

4. 3'-nucleotidase (CMP) (periplasm), EC 3.1.3.6
   3 CMP + H2O => Cytidine + Phosphate  (periplasm)
   Genes: k141_14_17 or k141_174_91 or k141_99_29
   Rhea 27894, 27895; KEGG R02370; MetaNetX MNXR94934

5. 2',3'-cyclic-nucleotide phosphodiesterase (AMP) (periplasm), EC 3.1.4.16
   2',3'-Cyclic AMP + H2O => 3 AMP + H+  (periplasm)
   Genes: k141_14_17
   Rhea 27886, 27887; KEGG R03537; MetaNetX MNXR94722

6. 3'-nucleotidase (AMP) (periplasm), EC 3.1.3.6
   3 AMP + H2O => Adenosine + Phosphate  (periplasm)
   Genes: k141_14_17 or k141_174_91 or k141_99_29
   Rhea 27898, 27899; KEGG R01562; MetaNetX MNXR94935

7. 2',3'-cyclic-nucleotide phosphodiesterase (GMP) (periplasm), EC 3.1.4.16
   2',3'-Cyclic GMP + H2O => Guanosine 3 phosphate + H+  (periplasm)
   Genes: k141_14_17
   Rhea 27858, 27859; KEGG R05135; MetaNetX MNXR94725

8. 3'-nucleotidase (GMP) (periplasm), EC 3.1.3.6
   Guanosine 3 phosphate + H2O => Guanosine + Phosphate  (periplasm)
   Genes: k141_14_17 or k141_99_29
   Rhea 27862, 27863; KEGG R02148; MetaNetX MNXR94936

9. Adenylate kinase, EC 2.7.4.3
   AMP + ATP <=> 2 ADP  (cytosol)
   Genes: k141_49_6
   Rhea 12973, 12974; KEGG R00127; MetaNetX MNXR95450

10. Adentylate kinase (GTP), EC 2.7.4.10, 2.7.4.4
   AMP + GTP <=> ADP + GDP  (cytosol)
   Genes: k141_49_6
   Rhea 29863, 29864; MetaNetX MNXR95452

11. Adenylate cyclase, EC 4.6.1.1
   ATP => CAMP + Diphosphate  (cytosol)
   Genes: k141_109_39 or k141_233_19
   Rhea 15389, 15390; KEGG R00089; MetaNetX MNXR95444

12. 3',5'-cyclic-nucleotide phosphodiesterase, EC 3.1.4.17, 3.1.4.53
   CAMP + H2O => AMP + H+  (cytosol)
   Genes: k141_259_21 or k141_287_32 or k141_41_44
   Rhea 25277, 25278; KEGG R00191; MetaNetX MNXR95886

13. AMP nucleosidase, EC 3.2.2.4
   AMP + H2O => Adenine + Alpha-D-Ribose 5-phosphate  (cytosol)
   Genes: k141_15_26
   MetaNetX MNXR95827

14. Adenine deaminase, EC 3.5.4.2
   Adenine + H2O + H+ => Hypoxanthine + Ammonium  (cytosol)
   Genes: k141_233_23
   Rhea 23688, 23689; KEGG R01244; MetaNetX MNXR95443

15. Hypoxanthine dehydrogenase, EC 1.17.1.4
   H2O + Hypoxanthine + NAD+ => H+ + NADH + Xanthine  (cytosol)
   Genes: k141_199_5 or k141_199_6 or k141_199_7 or (k141_199_5 and k141_199_6) or (k141_199_5 and k141_199_7) or (k141_199_5 and k141_199_6 and k141_199_7)
   Rhea 24670, 24671; KEGG R01768; MetaNetX MNXR100747

16. Purine-nucleoside phosphorylase (Xanthosine), EC 2.4.2.-, 2.4.2.1
   Phosphate + Xanthosine <=> Alpha-D-Ribose 1-phosphate + Xanthine  (cytosol)
   Genes: k141_106_28 or k141_65_4
   Rhea 27638, 27639; KEGG R02297; MetaNetX MNXR103349

17. Purine-nucleoside phosphorylase (Adenosine), EC 2.4.2.1
   Adenosine + Phosphate <=> Adenine + Alpha-D-Ribose 1-phosphate  (cytosol)
   Genes: k141_106_28 or k141_65_4
   Rhea 27642, 27643; KEGG R01561; MetaNetX MNXR103343

18. Adenine phosphoribosyltransferase, EC 2.4.2.7, 2.4.2.8
   Adenine + 5-Phospho-alpha-D-ribose 1-diphosphate => AMP + Diphosphate  (cytosol)
   Genes: k141_317_12 or k141_49_11
   Rhea 16609, 16610; KEGG R00190; MetaNetX MNXR95482

19. Purine-nucleoside phosphorylase (Deoxyadenosine), EC 2.4.2.1
   Deoxyadenosine + Phosphate <=> 2-Deoxy-D-ribose 1-phosphate + Adenine  (cytosol)
   Genes: k141_106_28 or k141_65_4
   Rhea 27742, 27743; KEGG R02557; MetaNetX MNXR103344

20. Deoxyuridine phosphorylase, EC 2.4.2.1, 2.4.2.2, 2.4.2.3, 2.4.2.4
   Deoxyuridine + Phosphate <=> 2-Deoxy-D-ribose 1-phosphate + Uracil  (cytosol)
   Genes: k141_106_28 or k141_106_30 or k141_109_72 or k141_65_4
   Rhea 22824, 22825; KEGG R02484; MetaNetX MNXR97818

21. Purine-nucleoside phosphorylase (Deoxyguanosine), EC 2.4.2.1, 2.4.2.4
   Deoxyguanosine + Phosphate <=> 2-Deoxy-D-ribose 1-phosphate + Guanine  (cytosol)
   Genes: k141_106_28 or k141_65_4
   Rhea 27738, 27739; KEGG R01969; MetaNetX MNXR103346

22. Purine-nucleoside phosphorylase (Deoxyinosine), EC 2.4.2.1, 2.4.2.4
   Deoxyinosine + Phosphate <=> 2-Deoxy-D-ribose 1-phosphate + Hypoxanthine  (cytosol)
   Genes: k141_106_28 or k141_65_4
   Rhea 27750, 27751; KEGG R02748; MetaNetX MNXR103348

23. Thymidine phosphorylase, EC 2.4.2.2, 2.4.2.4
   Phosphate + Thymidine <=> 2-Deoxy-D-ribose 1-phosphate + Thymine  (cytosol)
   Genes: k141_106_30 or k141_65_4
   Rhea 16037, 16038; KEGG R01570; MetaNetX MNXR104887

24. Hypoxanthine phosphoribosyltransferase (Hypoxanthine), EC 2.4.2.8
   Hypoxanthine + 5-Phospho-alpha-D-ribose 1-diphosphate => IMP + Diphosphate  (cytosol)
   Genes: k141_235_37 or k141_317_12
   Rhea 17973, 17974; KEGG R01132; MetaNetX MNXR100752

25. 5'-nucleotidase (IMP), EC 3.1.3.5, 3.1.3.99
   H2O + IMP => Inosine + Phosphate  (cytosol)
   Genes: k141_174_91 or k141_229_3 or k141_25_29 or k141_310_68
   Rhea 27718, 27719; KEGG R01126; MetaNetX MNXR102030

26. Inosine hydrolase, EC 3.2.2.1, 3.2.2.2, 3.2.2.8
   H2O + Inosine => Hypoxanthine + D-Ribose  (cytosol)
   Genes: k141_195_9 or k141_217_15 or k141_290_34
   Rhea 16657, 16658; KEGG R01770; MetaNetX MNXR100844

27. Purine-nucleoside phosphorylase (Inosine), EC 2.4.2.1, 2.4.2.15
   Inosine + Phosphate <=> Hypoxanthine + Alpha-D-Ribose 1-phosphate  (cytosol)
   Genes: k141_106_28 or k141_65_4
   Rhea 27646, 27647; KEGG R01863; MetaNetX MNXR103347

28. Purine-nucleoside phosphorylase (Guanosine), EC 2.4.2.1, 2.4.2.15
   Guanosine + Phosphate <=> Guanine + Alpha-D-Ribose 1-phosphate  (cytosol)
   Genes: k141_106_28 or k141_65_4
   Rhea 13233, 13234; KEGG R02147; MetaNetX MNXR103345

29. Guanine deaminase, EC 3.5.4.3
   Guanine + H2O + H+ => Ammonium + Xanthine  (cytosol)
   Genes: k141_10_26
   Rhea 14665, 14666; KEGG R01676; MetaNetX MNXR100464

30. Xanthine dehydrogenase, EC 1.17.1.4
   H2O + NAD+ + Xanthine => H+ + NADH + Urate  (cytosol)
   Genes: k141_199_6 or k141_199_7 or (k141_199_5 and k141_199_6) or (k141_199_5 and k141_199_7) or (k141_199_5 and k141_199_6 and k141_199_7)
   Rhea 16669, 16670; KEGG R02103; MetaNetX MNXR105225

31. Xanthine phosphoribosyltransferase, EC 2.4.2.22, 2.4.2.8
   5-Phospho-alpha-D-ribose 1-diphosphate + Xanthine => Diphosphate + Xanthosine 5'-phosphate  (cytosol)
   Genes: k141_235_37 or k141_317_12
   Rhea 10800, 10801; KEGG R02142; MetaNetX MNXR105243

32. 5'-nucleotidase (XMP), EC 3.1.3.5
   H2O + Xanthosine 5'-phosphate => Phosphate + Xanthosine  (cytosol)
   Genes: k141_14_17 or k141_174_91 or k141_229_3 or k141_25_29
   Rhea 28530, 28531; KEGG R02719; MetaNetX MNXR102029

33. Xanthosine hydrolase, EC 3.2.2.1
   H2O + Xanthosine => D-Ribose + Xanthine  (cytosol)
   Genes: k141_195_9 or k141_217_15 or k141_290_34
   Rhea 27994, 27995; KEGG R02143; MetaNetX MNXR105245

34. Guanine phosphoribosyltransferase, EC 2.4.2.22, 2.4.2.7, 2.4.2.8
   Guanine + 5-Phospho-alpha-D-ribose 1-diphosphate => GMP + Diphosphate  (cytosol)
   Genes: k141_235_37 or k141_317_12 or k141_49_11
   Rhea 25424, 25425; KEGG R01229; MetaNetX MNXR100409

35. Guanylate kinase (GMP:ATP), EC 2.7.4.8
   ATP + GMP <=> ADP + GDP  (cytosol)
   Genes: k141_218_17
   Rhea 20780, 20781; KEGG R00332; MetaNetX MNXR100144

36. 5'-nucleotidase (GMP), EC 3.1.3.5
   GMP + H2O => Guanosine + Phosphate  (cytosol)
   Genes: k141_14_17 or k141_174_91 or k141_217_29 or k141_229_3 or k141_25_29 or k141_310_68 or k141_84_24
   Rhea 27714, 27715; KEGG R01227; MetaNetX MNXR100381

37. Guanosine kinase, EC 2.7.1.73
   ATP + Guanosine => ADP + GMP + H+  (cytosol)
   Genes: k141_49_3
   Rhea 27710, 27711; KEGG R01228; MetaNetX MNXR100432

38. Pyrimidine-nucleoside phosphorylase (uracil), EC 2.4.2.2, 2.4.2.3
   Phosphate + Uridine <=> Alpha-D-Ribose 1-phosphate + Uracil  (cytosol)
   Genes: k141_106_30 or k141_109_72
   Rhea 24388, 24389; KEGG R01876; MetaNetX MNXR103377

39. Dihydrouracil dehydrogenase (NAD), EC 1.3.1.1
   5,6-dihydrouracil + NAD+ <=> H+ + NADH + Uracil  (cytosol)
   Genes: k141_267_13 or k141_267_14 or (k141_267_13 and k141_267_14)
   Rhea 20189, 20190; KEGG R00977; MetaNetX MNXR97816

40. Pyrimidine oxygenase
   H+ + NADH + O2 + Uracil => NAD+ + Ureidoacrylate peracid  (cytosol)
   Genes: k141_158_48 or (k141_158_43 and k141_158_48)
   MetaNetX MNXR103383

41. Peroxyureidoacrylate hydrolase, EC 3.5.1.110
   H2O + Ureidoacrylate peracid => Carbamate + H+ + Peroxyaminoacrylate  (cytosol)
   Genes: k141_158_44
   Rhea 31591, 31592; KEGG R09947; MetaNetX MNXR105143

42. Carbamate deaminase, EC 3.5.1.110, 4.2.1.104
   Carbamate + 2 H+ => CO2 + Ammonium  (cytosol)
   Genes: none (spontaneous)
   Rhea 15649, 15650; KEGG R07316; MetaNetX MNXR96481

43. Peroxyaminoacrylate reductase
   NADH + Peroxyaminoacrylate => 3-Aminoacrylate + H2O + NAD+  (cytosol)
   Genes: k141_158_45
   MetaNetX MNXR103056

44. 3-aminoacrylate hydrolase, EC 3.5.1.-
   3-Aminoacrylate + H2O + H+ => Malonate semialdehyde + Ammonium  (cytosol)
   Genes: k141_158_46
   Rhea 34947, 34948; KEGG R09983; MetaNetX MNXR94854

45. Uracil phosphoribosyltransferase, EC 2.4.2.9
   5-Phospho-alpha-D-ribose 1-diphosphate + Uracil => Diphosphate + UMP  (cytosol)
   Genes: k141_78_17
   Rhea 13017, 13018; KEGG R00966; MetaNetX MNXR105142

46. 5'-nucleotidase (UMP), EC 3.1.3.5
   H2O + UMP => Phosphate + Uridine  (cytosol)
   Genes: k141_106_39 or k141_14_17 or k141_174_91 or k141_217_29 or k141_229_3 or k141_25_29
   Rhea 29359, 29360; KEGG R00963; MetaNetX MNXR102032

47. Uridine kinase  ATPUridine, EC 2.7.1.213, 2.7.1.48
   ATP + Uridine => ADP + H+ + UMP  (cytosol)
   Genes: k141_166_24
   Rhea 16825, 16826; KEGG R00964; MetaNetX MNXR105162

48. UMP kinase, EC 2.7.4.14, 2.7.4.22, 2.7.4.4
   ATP + UMP <=> ADP + UDP  (cytosol)
   Genes: k141_246_36 or k141_317_3 or k141_9_2 or (k141_246_36 and k141_9_2)
   Rhea 24400, 24401; KEGG R00158; MetaNetX MNXR105118

49. Uridine kinase (GTP:Uridine), EC 2.7.1.48
   GTP + Uridine => GDP + H+ + UMP  (cytosol)
   Genes: k141_166_24
   Rhea 27650, 27651; KEGG R00968; MetaNetX MNXR105163

50. Insosine kinase, EC 2.7.1.73
   ATP + Inosine => ADP + H+ + IMP  (cytosol)
   Genes: k141_49_3
   Rhea 21140, 21141; KEGG R01131; MetaNetX MNXR100845

51. Ap4A synthetase, EC 2.7.7
   2 ATP + H+ => P1,P4-Bis(5'-adenosyl) tetraphosphate + Diphosphate  (cytosol)
   Genes: k141_108_35 or k141_132_35
   Rhea 34935, 34936; MetaNetX MNXR95858

52. Ap4A hydrolase, EC 3.6.1.41
   P1,P4-Bis(5'-adenosyl) tetraphosphate + H2O => 2 ADP + 2 H+  (cytosol)
   Genes: k141_290_13
   Rhea 24252, 24253; KEGG R00125; MetaNetX MNXR95856

53. ATP amine hydrolysis (spontaneous), EC 3.5.4.17, 3.5.4.18
   ATP + H2O + H+ => ITP + Ammonium  (cytosol)
   Genes: none (spontaneous)
   Rhea 13037, 13038; KEGG R00088; MetaNetX MNXR96130

54. Adentylate kinase (ITP)
   AMP + ITP <=> ADP + IDP  (cytosol)
   Genes: k141_49_6
   Rhea 29867, 29868; MetaNetX MNXR95453

55. Nucleoside-triphosphatase (ITP), EC 3.6.1.5
   H2O + ITP => H+ + IDP + Phosphate  (cytosol)
   Genes: k141_106_17 or k141_108_4
   Rhea 28330, 28331; KEGG R00719; MetaNetX MNXR100892

56. Nucleoside triphosphate pyrophosphorylase (itp), EC 3.6.1.-, 3.6.1.8, 3.6.1.9
   H2O + ITP => H+ + IMP + Diphosphate  (cytosol)
   Genes: k141_12_19 or k141_332_95
   Rhea 29399, 29400; KEGG R00720; MetaNetX MNXR102056

57. Cytosine deaminase, EC 3.5.4.1
   Cytosine + H2O + H+ => Ammonium + Uracil  (cytosol)
   Genes: k141_10_26
   Rhea 20605, 20606; KEGG R00974; MetaNetX MNXR96927

58. Cytidylate kinase (CMP), EC 2.7.4.14, 2.7.4.25
   ATP + CMP <=> ADP + CDP  (cytosol)
   Genes: k141_317_3 or k141_9_2
   Rhea 11600, 11601; KEGG R00512; MetaNetX MNXR97047

59. CDP phosphohydrolase, EC 3.6.1.5, 3.6.1.6
   CDP + H2O => CMP + H+ + Phosphate  (cytosol)
   Genes: k141_218_49
   KEGG R00514; MetaNetX MNXR96559

60. Nucleoside-diphosphate kinase (ATP:CDP), EC 2.7.4.6
   ATP + CDP <=> ADP + CTP  (cytosol)
   Genes: k141_119_1 or k141_170_20 or k141_49_6
   Rhea 25237, 25238; KEGG R00570; MetaNetX MNXR101936

61. Nucleoside-triphosphatase (CTP), EC 3.6.1.15, 3.6.1.5
   CTP + H2O => CDP + H+ + Phosphate  (cytosol)
   Genes: k141_108_4 or k141_218_23
   Rhea 29387, 29388; KEGG R00569; MetaNetX MNXR102045

62. Pyruvate kinase(4), EC 2.7.1.40
   CDP + H+ + Phosphoenolpyruvate => CTP + Pyruvate  (cytosol)
   Genes: k141_170_20 or k141_82_31
   KEGG R00572; MetaNetX MNXR103373

63. Nucleoside triphosphate pyrophosphorylase (ctp), EC 3.6.1.65, 3.6.1.8, 3.6.1.9
   CTP + H2O => CMP + H+ + Diphosphate  (cytosol)
   Genes: k141_332_95 or k141_38_16
   Rhea 27762, 27763; KEGG R00515; MetaNetX MNXR102053

64. Ribonucleoside triphosphate reductase  CTP, EC 1.17.4.2
   CTP + Reduced thioredoxin => DCTP + H2O + Oxidized thioredoxin  (cytosol)
   Genes: k141_109_16 or k141_313_13
   KEGG R02022; MetaNetX MNXR104076

65. DCTP deaminase, EC 3.5.4.13
   DCTP + H2O + H+ => DUTP + Ammonium  (cytosol)
   Genes: k141_166_25
   Rhea 22680, 22681; KEGG R02325; MetaNetX MNXR97201

66. DUTP diphosphatase, EC 3.6.1.-, 3.6.1.23, 3.6.1.9
   DUTP + H2O => DUMP + H+ + Diphosphate  (cytosol)
   Genes: k141_218_26 or k141_221_16 or k141_332_95
   Rhea 10248, 10249; KEGG R02100; MetaNetX MNXR97822

67. 5'-nucleotidase (dUMP), EC 3.1.3.5, 3.1.3.89
   DUMP + H2O => Deoxyuridine + Phosphate  (cytosol)
   Genes: k141_106_39 or k141_112_15 or k141_14_17 or k141_174_91 or k141_84_24
   Rhea 29355, 29356; KEGG R02102; MetaNetX MNXR102028

68. Deoxyuridine kinase (ATP:Deoxyuridine), EC 2.7.1.145, 2.7.1.21
   ATP + Deoxyuridine => ADP + DUMP + H+  (cytosol)
   Genes: k141_198_1
   Rhea 28206, 28207; KEGG R02099; MetaNetX MNXR97817

69. Thymidylate synthase, EC 2.1.1.45
   DUMP + 5,10-Methylenetetrahydrofolate => 7,8-Dihydrofolate + DTMP  (cytosol)
   Genes: k141_332_47
   Rhea 12104, 12105; KEGG R02101; MetaNetX MNXR104889

70. DTMP kinase, EC 2.7.4.12, 2.7.4.13, 2.7.4.9
   ATP + DTMP <=> ADP + DTDP  (cytosol)
   Genes: k141_101_23
   Rhea 13517, 13518; KEGG R02094; MetaNetX MNXR97804

71. Nucleoside-diphosphate kinase (ATP:dTDP), EC 2.7.4.6
   ATP + DTDP <=> ADP + DTTP  (cytosol)
   Genes: k141_119_1 or k141_49_6
   Rhea 27682, 27683; KEGG R02093; MetaNetX MNXR101937

72. Nucleoside triphosphate pyrophosphorylase (dttp), EC 3.6.1.19, 3.6.1.9
   DTTP + H2O => DTMP + H+ + Diphosphate  (cytosol)
   Genes: k141_221_16 or k141_332_95 or k141_339_27
   Rhea 28534, 28535; KEGG R11323; MetaNetX MNXR97809

73. 5'-nucleotidase (dTMP), EC 3.1.3.35, 3.1.3.5, 3.1.3.89
   DTMP + H2O => Phosphate + Thymidine  (cytosol)
   Genes: k141_106_39 or k141_112_15 or k141_14_17 or k141_174_91 or k141_25_29 or k141_84_24
   Rhea 11080, 11081; KEGG R01569; MetaNetX MNXR102035

74. Thymidine kinase (ATP:thymidine), EC 2.7.1.145, 2.7.1.21
   ATP + Thymidine => ADP + DTMP + H+  (cytosol)
   Genes: k141_198_1
   Rhea 19129, 19130; KEGG R01567; MetaNetX MNXR104885

75. RE2954
   DTDP + H+ + Phosphoenolpyruvate => DTTP + Pyruvate  (cytosol)
   Genes: k141_82_31

76. Uridylate kinase (dUMP), EC 2.7.4.13, 2.7.4.4, 2.7.4.9
   ATP + DUMP <=> ADP + DUDP  (cytosol)
   Genes: k141_101_23 or k141_246_36 or k141_9_2
   Rhea 30655, 30656; KEGG R02098; MetaNetX MNXR105160

77. Nucleoside-diphosphate kinase (ATP:dUDP), EC 2.7.4.6
   ATP + DUDP <=> ADP + DUTP  (cytosol)
   Genes: k141_119_1 or k141_49_6
   Rhea 28582, 28583; KEGG R02331; MetaNetX MNXR101938

78. Nucleoside-diphosphate kinase (ATP:dCDP), EC 2.7.4.6
   ATP + DCDP <=> ADP + DCTP  (cytosol)
   Genes: k141_119_1 or k141_49_6
   Rhea 27678, 27679; KEGG R02326; MetaNetX MNXR101939

79. Nucleoside triphosphate pyrophosphorylase (dctp), EC 3.6.1.12, 3.6.1.65, 3.6.1.9
   DCTP + H2O => DCMP + H+ + Diphosphate  (cytosol)
   Genes: k141_221_16 or k141_332_95 or k141_38_16
   Rhea 22636, 22637; KEGG R01668; MetaNetX MNXR97203

80. Cytidylate kinase (dCMP), EC 2.7.4.13, 2.7.4.14, 2.7.4.25
   ATP + DCMP <=> ADP + DCDP  (cytosol)
   Genes: k141_9_2
   Rhea 25094, 25095; KEGG R01665; MetaNetX MNXR97053

81. 5'-nucleotidase (dCMP), EC 3.1.3.5, 3.1.3.89
   DCMP + H2O => Deoxycytidine + Phosphate  (cytosol)
   Genes: k141_112_15 or k141_14_17 or k141_174_91 or k141_25_29 or k141_84_24
   Rhea 29363, 29364; KEGG R01664; MetaNetX MNXR102033

82. Deoxycytidine deaminase, EC 3.5.4.5
   Deoxycytidine + H2O + H+ => Deoxyuridine + Ammonium  (cytosol)
   Genes: k141_267_10
   Rhea 13433, 13434; KEGG R02485; MetaNetX MNXR97207

83. Ribonucleoside-triphosphate reductase (CTP) (flavodoxin)
   CTP + Flavodoxin (reduced) - obsolete => DCTP + Flavodoxin (oxidized) - obsolete + H2O  (cytosol)
   Genes: (k141_132_30 and k141_313_13) or (k141_217_38 and k141_313_13) or (k141_132_30 and k141_25_49 and k141_313_13 and k141_313_14) or (k141_217_38 and k141_25_49 and k141_313_13 and k141_313_14)
   MetaNetX MNXR104077

84. Ribonucleoside-diphosphate reductase (CDP), EC 1.17.4.1
   CDP + Reduced thioredoxin => DCDP + H2O + Oxidized thioredoxin  (cytosol)
   Genes: k141_109_16 or k141_10_3 or (k141_109_16 and k141_221_35) or (k141_10_3 and k141_221_35) or (k141_174_20 and k141_174_21) or (k141_221_34 and k141_221_35) or (k141_221_35 and k141_345_16) or (k141_109_16 and k141_221_34 and k141_221_35) or (k141_10_3 and k141_221_34 and k141_221_35) or (k141_174_19 and k141_174_20 and k141_174_21)
   KEGG R02024; MetaNetX MNXR104064

85. Ribonucleoside-diphosphate reductase (CDP) (glutaredoxin)
   CDP + Glutaredoxin (reduced) => DCDP + Glutaredoxin (oxidized) + H2O  (cytosol)
   Genes: k141_170_41 or (k141_158_2 and k141_174_20 and k141_174_21) or (k141_170_41 and k141_174_20 and k141_174_21) or (k141_174_20 and k141_174_21 and k141_218_53) or (k141_174_20 and k141_174_21 and k141_315_28)
   MetaNetX MNXR104065

86. Diguanylate cyclase
   2 GTP => Cyclic diguanosine monophosphate + 2 Diphosphate  (cytosol)
   Genes: k141_166_22 or k141_234_11 or k141_287_32 or k141_314_2 or k141_319_13 or k141_319_33 or k141_319_5 or k141_319_6 or k141_38_41 or k141_38_42 or k141_38_49 or k141_44_5 or k141_99_31
   MetaNetX MNXR97353

87. GTP diphosphohydrolase, EC 3.6.1.5
   GTP + 2 H2O => GMP + 2 H+ + 2 Phosphate  (cytosol)
   Genes: k141_218_15
   MetaNetX MNXR100458

88. GTP amine hydrolysis (spontaneous)
   GTP + H2O + H+ => Ammonium + XTP  (cytosol)
   Genes: none (spontaneous)
   MetaNetX MNXR100459

89. Nucleoside triphosphate pyrophosphorylase (xtp), EC 3.6.1.-, 3.6.1.66
   H2O + XTP => H+ + Diphosphate + Xanthosine 5'-phosphate  (cytosol)
   Genes: k141_12_19 or k141_332_95
   Rhea 28610, 28611; KEGG R02720; MetaNetX MNXR102051

90. Guanylate cyclase, EC 4.6.1.1, 4.6.1.2
   GTP => 3',5'-Cyclic GMP + Diphosphate  (cytosol)
   Genes: k141_234_11 or k141_287_32 or k141_314_2 or k141_48_67
   Rhea 13665, 13666; KEGG R00434; MetaNetX MNXR100463

91. 3',5'-cyclic-nucleotide phosphodiesterase, EC 3.1.4.17, 3.1.4.35
   3',5'-Cyclic GMP + H2O => GMP + H+  (cytosol)
   Genes: k141_166_22 or k141_228_1 or k141_259_21 or k141_287_32
   Rhea 16957, 16958; KEGG R01234; MetaNetX MNXR100078

92. Linear diguanylate phosphodiesterase
   5-Phosphoguanylyl(3->5)guanosine + H2O => 2 GMP + H+  (cytosol)
   Genes: k141_287_32
   MetaNetX MNXR101036

93. Nucleoside diphosphatase  GDP, EC 3.6.1.42, 3.6.1.5, 3.6.1.6
   GDP + H2O => GMP + H+ + Phosphate  (cytosol)
   Genes: k141_101_60 or k141_218_49
   Rhea 22156, 22157; KEGG R00328; MetaNetX MNXR101928

94. Nucleoside diphosphatase  UDP, EC 3.1.3.2, 3.6.1.5, 3.6.1.6, 3.6.1.9
   H2O + UDP => H+ + Phosphate + UMP  (cytosol)
   Genes: k141_218_49
   KEGG R00155; MetaNetX MNXR101931

95. Nucleoside-diphosphate kinase (ATP:GDP), EC 2.7.4.6
   ATP + GDP <=> ADP + GTP  (cytosol)
   Genes: k141_119_1 or k141_170_20 or k141_49_6
   Rhea 27686, 27687; KEGG R00330; MetaNetX MNXR96119

96. Nucleoside-diphosphate kinase (ATP:UDP), EC 2.7.4.6
   ATP + UDP <=> ADP + UTP  (cytosol)
   Genes: k141_119_1 or k141_49_6
   Rhea 25098, 25099; KEGG R00156; MetaNetX MNXR101935

97. Nucleoside triphosphate pyrophosphorylase (utp), EC 3.6.1.8, 3.6.1.9
   H2O + UTP => H+ + Diphosphate + UMP  (cytosol)
   Genes: k141_332_95 or k141_339_27
   Rhea 29395, 29396; KEGG R00662; MetaNetX MNXR102055

98. Ribonucleoside triphosphate reductase  UTP, EC 1.17.4.2
   Reduced thioredoxin + UTP => DUTP + H2O + Oxidized thioredoxin  (cytosol)
   Genes: k141_109_16 or k141_313_13
   KEGG R02023; MetaNetX MNXR104079

99. Ribonucleoside-triphosphate reductase (UTP) (flavodoxin)
   Flavodoxin (reduced) - obsolete + UTP => DUTP + Flavodoxin (oxidized) - obsolete + H2O  (cytosol)
   Genes: (k141_132_30 and k141_313_13) or (k141_217_38 and k141_313_13) or (k141_132_30 and k141_25_49 and k141_313_13 and k141_313_14) or (k141_217_38 and k141_25_49 and k141_313_13 and k141_313_14)
   MetaNetX MNXR104080

100. Nicotinate-nucleotide adenylyltransferase, EC 2.7.7.1, 2.7.7.18
   ATP + H+ + Nicotinate D-ribonucleotide <=> Deamino-NAD+ + Diphosphate  (cytosol)
   Genes: k141_217_10
   Rhea 22860, 22861; KEGG R03005; MetaNetX MNXR101978

101. 5'-nucleotidase (XMP), EC 3.1.3.5
   H2O + Xanthosine 5'-phosphate => Phosphate + Xanthosine  (periplasm)
   Genes: k141_229_3 or k141_53_17
   Rhea 28530, 28531; KEGG R02719; MetaNetX MNXR102029

102. 5'-nucleotidase (IMP), EC 3.1.3.5, 3.1.3.99
   H2O + IMP => Inosine + Phosphate  (periplasm)
   Genes: k141_229_3 or k141_53_17
   Rhea 27718, 27719; KEGG R01126; MetaNetX MNXR102030

103. 5'-nucleotidase (dIMP) (periplasm)
   DIMP C10H12N4O7P + H2O => Deoxyinosine + Phosphate  (periplasm)
   Genes: k141_229_3 or k141_53_17
   Rhea 29383, 29384; MetaNetX MNXR102031

104. 5'-nucleotidase (dUMP), EC 3.1.3.5, 3.1.3.89
   DUMP + H2O => Deoxyuridine + Phosphate  (periplasm)
   Genes: k141_229_3 or k141_53_17
   Rhea 29355, 29356; KEGG R02102; MetaNetX MNXR102028

105. 5'-nucleotidase (UMP), EC 3.1.3.5
   H2O + UMP => Phosphate + Uridine  (periplasm)
   Genes: k141_229_3 or k141_53_17 or k141_99_29
   Rhea 29359, 29360; KEGG R00963; MetaNetX MNXR102032

106. 5'-nucleotidase (dCMP), EC 3.1.3.5, 3.1.3.89
   DCMP + H2O => Deoxycytidine + Phosphate  (periplasm)
   Genes: k141_229_3 or k141_53_17
   Rhea 29363, 29364; KEGG R01664; MetaNetX MNXR102033

107. 5'-nucleotidase (CMP), EC 3.1.3.5, 3.1.3.91
   CMP + H2O => Cytidine + Phosphate  (cytosol)
   Genes: k141_14_17 or k141_174_91 or k141_217_29 or k141_229_3 or k141_25_29
   Rhea 29367, 29368; KEGG R00511; MetaNetX MNXR102034

108. Cytidine deaminase, EC 3.5.4.5
   Cytidine + H2O + H+ => Ammonium + Uridine  (cytosol)
   Genes: k141_267_10
   Rhea 16069, 16070; KEGG R01878; MetaNetX MNXR97039

109. ATP:cytidine 5'-phosphotransferase, EC 2.7.1.213, 2.7.1.48
   ATP + Cytidine => ADP + CMP + H+  (cytosol)
   Genes: k141_166_24
   Rhea 24674, 24675; KEGG R00513; MetaNetX MNXR97041

110. Cytidine kinase (GTP), EC 2.7.1.213, 2.7.1.48
   Cytidine + GTP => CMP + GDP + H+  (cytosol)
   Genes: k141_166_24
   Rhea 28162, 28163; KEGG R00517; MetaNetX MNXR97042

111. 5'-nucleotidase (CMP), EC 3.1.3.5, 3.1.3.91
   CMP + H2O => Cytidine + Phosphate  (periplasm)
   Genes: k141_229_3 or k141_53_17 or k141_99_29
   Rhea 29367, 29368; KEGG R00511; MetaNetX MNXR102034

112. 5'-nucleotidase (dTMP), EC 3.1.3.35, 3.1.3.5, 3.1.3.89
   DTMP + H2O => Phosphate + Thymidine  (periplasm)
   Genes: k141_229_3 or k141_53_17
   Rhea 11080, 11081; KEGG R01569; MetaNetX MNXR102035

113. 5'-nucleotidase (dAMP), EC 3.1.3.5, 3.1.3.89
   DAMP + H2O => Deoxyadenosine + Phosphate  (periplasm)
   Genes: k141_229_3 or k141_53_17
   Rhea 29371, 29372; KEGG R02088; MetaNetX MNXR102036

114. 5'-nucleotidase (AMP), EC 3.1.3.5
   AMP + H2O => Adenosine + Phosphate  (cytosol)
   Genes: k141_14_17 or k141_174_91 or k141_217_29 or k141_229_3 or k141_25_29 or k141_310_68 or k141_84_24
   Rhea 29375, 29376; KEGG R00183; MetaNetX MNXR102037

115. Adenosine deaminase, EC 3.5.4.4
   Adenosine + H2O + H+ => Inosine + Ammonium  (cytosol)
   Genes: k141_10_26 or k141_227_9
   Rhea 24408, 24409; KEGG R01560; MetaNetX MNXR95432

116. Adenosine kinase, EC 2.7.1.20, 2.7.1.74
   Adenosine + ATP => ADP + AMP + H+  (cytosol)
   Genes: k141_38_28 or k141_49_6
   Rhea 20824, 20825; KEGG R00185; MetaNetX MNXR95456

117. 5'-nucleotidase (AMP), EC 3.1.3.5
   AMP + H2O => Adenosine + Phosphate  (periplasm)
   Genes: k141_229_3 or k141_53_17 or k141_99_29
   Rhea 29375, 29376; KEGG R00183; MetaNetX MNXR102037

118. 5'-nucleotidase (dGMP), EC 3.1.3.5, 3.1.3.89
   DGMP + H2O => Deoxyguanosine + Phosphate  (periplasm)
   Genes: k141_229_3 or k141_53_17
   Rhea 29379, 29380; KEGG R01968; MetaNetX MNXR102038

119. 5'-nucleotidase (GMP), EC 3.1.3.5
   GMP + H2O => Guanosine + Phosphate  (periplasm)
   Genes: k141_229_3 or k141_53_17 or k141_99_29
   Rhea 27714, 27715; KEGG R01227; MetaNetX MNXR100381

120. Nucleoside-triphosphatase (GTP), EC 3.6.1.15, 3.6.1.5, 3.6.5.1, 3.6.5.2, 3.6.5.3, 3.6.5.4, 3.6.5.5, 3.6.5.6
   GTP + H2O => GDP + H+ + Phosphate  (cytosol)
   Genes: k141_108_4 or k141_132_6 or k141_145_17 or k141_174_68 or k141_284_7 or k141_311_2 or k141_40_7 or k141_57_30 or (k141_12_19 and k141_311_1 and k141_311_2)
   Rhea 19669, 19670; KEGG R00335; MetaNetX MNXR102043

121. Nucleoside-triphosphatase (GTP) (periplasm), EC 3.6.1.15, 3.6.1.5, 3.6.5.1, 3.6.5.2, 3.6.5.3, 3.6.5.4, 3.6.5.5, 3.6.5.6
   GTP + H2O => GDP + H+ + Phosphate  (periplasm)
   Genes: k141_158_66
   Rhea 19669, 19670; KEGG R00335; MetaNetX MNXR102043

122. Nucleoside triphosphate pyrophosphorylase (gtp), EC 3.6.1.-, 3.6.1.8, 3.6.1.9
   GTP + H2O => GMP + H+ + Diphosphate  (cytosol)
   Genes: k141_332_95 or k141_336_13 or (k141_174_20 and k141_174_21)
   Rhea 29391, 29392; KEGG R00426; MetaNetX MNXR102052

123. Nucleoside triphosphate pyrophosphorylase (atp), EC 3.6.1.8, 3.6.1.9
   ATP + H2O => AMP + H+ + Diphosphate  (cytosol)
   Genes: k141_332_95 or k141_42_6
   Rhea 14245, 14246; KEGG R00087; MetaNetX MNXR102054

124. Nucleoside triphosphate tripolyhydrolase
   GTP + H2O => Guanosine + Inorganic triphosphate  (cytosol)
   Genes: k141_246_27
   Rhea 30559, 30560; MetaNetX MNXR102058

125. Pyruvate kinase(2), EC 2.7.1.40
   H+ + Phosphoenolpyruvate + UDP => Pyruvate + UTP  (cytosol)
   Genes: k141_170_20 or k141_82_31
   KEGG R00659; MetaNetX MNXR103372

126. Pyruvate kinase(3), EC 2.7.1.40
   GDP + H+ + Phosphoenolpyruvate => GTP + Pyruvate  (cytosol)
   Genes: k141_170_20 or k141_82_31
   Rhea 30295, 30296; KEGG R00430; MetaNetX MNXR100460

127. Ribonucleoside-diphosphate reductase (ADP), EC 1.17.4.1
   ADP + Reduced thioredoxin => DADP + H2O + Oxidized thioredoxin  (cytosol)
   Genes: k141_109_16 or k141_10_3 or (k141_109_16 and k141_221_35) or (k141_10_3 and k141_221_35) or (k141_174_20 and k141_174_21) or (k141_221_34 and k141_221_35) or (k141_221_35 and k141_345_16) or (k141_109_16 and k141_221_34 and k141_221_35) or (k141_10_3 and k141_221_34 and k141_221_35) or (k141_174_19 and k141_174_20 and k141_174_21)
   KEGG R02017; MetaNetX MNXR104060

128. Deoxyadenylate kinase, EC 2.7.4.11, 2.7.4.13, 2.7.4.3
   ATP + DAMP <=> ADP + DADP  (cytosol)
   Genes: k141_49_6
   Rhea 23100, 23101; KEGG R01547; MetaNetX MNXR96117

129. Nucleoside-diphosphate kinase (ATP:dADP), EC 2.7.4.6
   ATP + DADP <=> ADP + DATP  (cytosol)
   Genes: k141_119_1 or k141_49_6
   Rhea 27674, 27675; KEGG R01137; MetaNetX MNXR101940

130. DATP amine hydrolysis (spontaneous)
   DATP + H2O + H+ => DITP(4-) + Ammonium  (cytosol)
   Genes: none (spontaneous)
   MetaNetX MNXR97174

131. Nucleoside-triphosphatase (dITP)
   DITP(4-) + H2O => DIDP; 2'-deoxyinosine-5'-diphosphate(3-) + H+ + Phosphate  (cytosol)
   Genes: k141_106_17 or k141_12_19
   Rhea 30859, 30860; MetaNetX MNXR102040

132. Nucleoside triphosphate pyrophosphorylase (ditp), EC 3.6.1.-, 3.6.1.66
   DITP(4-) + H2O => DIMP C10H12N4O7P + H+ + Diphosphate  (cytosol)
   Genes: k141_12_19 or k141_332_95
   Rhea 28342, 28343; KEGG R03531; MetaNetX MNXR102050

133. 5'-nucleotidase (dIMP)
   DIMP C10H12N4O7P + H2O => Deoxyinosine + Phosphate  (cytosol)
   Genes: k141_112_15 or k141_174_91 or k141_310_68 or k141_84_24
   Rhea 29383, 29384; MetaNetX MNXR102031

134. Nucleoside triphosphate pyrophosphorylase (datp), EC 3.6.1.19, 3.6.1.9
   DATP + H2O => DAMP + H+ + Diphosphate  (cytosol)
   Genes: k141_332_95 or k141_82_42
   Rhea 28334, 28335; MetaNetX MNXR97173

135. 5'-nucleotidase (dAMP), EC 3.1.3.5, 3.1.3.89
   DAMP + H2O => Deoxyadenosine + Phosphate  (cytosol)
   Genes: k141_112_15 or k141_14_17 or k141_174_91 or k141_25_29 or k141_84_24
   Rhea 29371, 29372; KEGG R02088; MetaNetX MNXR102036

136. Deoxyadenosine deaminase, EC 3.5.4.4
   Deoxyadenosine + H2O + H+ => Deoxyinosine + Ammonium  (cytosol)
   Genes: k141_10_26 or k141_227_9
   Rhea 28190, 28191; KEGG R02556; MetaNetX MNXR97076

137. Ribonucleoside-diphosphate reductase (ADP) (glutaredoxin)
   ADP + Glutaredoxin (reduced) => DADP + Glutaredoxin (oxidized) + H2O  (cytosol)
   Genes: k141_170_41 or (k141_158_2 and k141_174_20 and k141_174_21) or (k141_170_41 and k141_174_20 and k141_174_21) or (k141_174_20 and k141_174_21 and k141_218_53) or (k141_174_20 and k141_174_21 and k141_315_28)
   MetaNetX MNXR104061

138. Ribonucleoside-diphosphate reductase (GDP), EC 1.17.4.1
   GDP + Reduced thioredoxin => DGDP + H2O + Oxidized thioredoxin  (cytosol)
   Genes: k141_109_16 or k141_10_3 or (k141_109_16 and k141_221_35) or (k141_10_3 and k141_221_35) or (k141_174_20 and k141_174_21) or (k141_221_34 and k141_221_35) or (k141_221_35 and k141_345_16) or (k141_109_16 and k141_221_34 and k141_221_35) or (k141_10_3 and k141_221_34 and k141_221_35) or (k141_174_19 and k141_174_20 and k141_174_21)
   KEGG R02019; MetaNetX MNXR104062

139. Deoxyguanylate kinase (dGMP:ATP), EC 2.7.4.12, 2.7.4.13, 2.7.4.8
   ATP + DGMP <=> ADP + DGDP  (cytosol)
   Genes: k141_218_17
   Rhea 12697, 12698; KEGG R02090; MetaNetX MNXR97320

140. Nucleoside-diphosphate kinase (ATP:dGDP), EC 2.7.4.6
   ATP + DGDP <=> ADP + DGTP  (cytosol)
   Genes: k141_119_1 or k141_49_6
   Rhea 27690, 27691; KEGG R01857; MetaNetX MNXR96118

141. Nucleoside triphosphate pyrophosphorylase (dgtp), EC 3.6.1.-, 3.6.1.19, 3.6.1.9
   DGTP + H2O => DGMP + H+ + Diphosphate  (cytosol)
   Genes: k141_332_95 or k141_336_13
   Rhea 28362, 28363; KEGG R01855; MetaNetX MNXR102049

142. 5'-nucleotidase (dGMP), EC 3.1.3.5, 3.1.3.89
   DGMP + H2O => Deoxyguanosine + Phosphate  (cytosol)
   Genes: k141_112_15 or k141_14_17 or k141_174_91 or k141_25_29 or k141_310_68 or k141_84_24
   Rhea 29379, 29380; KEGG R01968; MetaNetX MNXR102038

143. Nucleoside triphosphate tripolyhydrolase, EC 3.1.5.1
   DGTP + H2O => Deoxyguanosine + Inorganic triphosphate  (cytosol)
   Genes: k141_246_27
   Rhea 15193, 15194; KEGG R01856; MetaNetX MNXR102057

144. Ribonucleoside-diphosphate reductase (GDP) (glutaredoxin)
   GDP + Glutaredoxin (reduced) => DGDP + Glutaredoxin (oxidized) + H2O  (cytosol)
   Genes: k141_170_41 or (k141_158_2 and k141_174_20 and k141_174_21) or (k141_170_41 and k141_174_20 and k141_174_21) or (k141_174_20 and k141_174_21 and k141_218_53) or (k141_174_20 and k141_174_21 and k141_315_28)
   MetaNetX MNXR104063

145. Ribonucleoside-diphosphate reductase (UDP), EC 1.17.4.1
   Reduced thioredoxin + UDP => DUDP + H2O + Oxidized thioredoxin  (cytosol)
   Genes: k141_109_16 or k141_10_3 or k141_332_95 or (k141_109_16 and k141_221_35) or (k141_10_3 and k141_221_35) or (k141_174_20 and k141_174_21) or (k141_221_34 and k141_221_35) or (k141_221_35 and k141_345_16) or (k141_109_16 and k141_221_34 and k141_221_35) or (k141_10_3 and k141_221_34 and k141_221_35) or (k141_174_19 and k141_174_20 and k141_174_21)
   KEGG R02018; MetaNetX MNXR104066

146. Ribonucleoside-diphosphate reductase (UDP) (glutaredoxin)
   Glutaredoxin (reduced) + UDP => DUDP + Glutaredoxin (oxidized) + H2O  (cytosol)
   Genes: k141_170_41 or (k141_158_2 and k141_174_20 and k141_174_21) or (k141_170_41 and k141_174_20 and k141_174_21) or (k141_174_20 and k141_174_21 and k141_218_53) or (k141_174_20 and k141_174_21 and k141_315_28)
   MetaNetX MNXR104067

147. Ribonucleoside triphosphate reductase  ATP, EC 1.17.4.2
   ATP + Reduced thioredoxin => DATP + H2O + Oxidized thioredoxin  (cytosol)
   Genes: k141_109_16 or k141_313_13
   KEGG R02014; MetaNetX MNXR104070

148. Ribonucleoside-triphosphate reductase (ATP) (flavodoxin)
   ATP + Flavodoxin (reduced) - obsolete => DATP + Flavodoxin (oxidized) - obsolete + H2O  (cytosol)
   Genes: (k141_132_30 and k141_313_13) or (k141_217_38 and k141_313_13) or (k141_132_30 and k141_25_49 and k141_313_13 and k141_313_14) or (k141_217_38 and k141_25_49 and k141_313_13 and k141_313_14)
   MetaNetX MNXR104071

149. Ribonucleoside triphosphate reductase  GTP, EC 1.17.4.2
   GTP + Reduced thioredoxin => DGTP + H2O + Oxidized thioredoxin  (cytosol)
   Genes: k141_109_16 or k141_313_13
   KEGG R02020; MetaNetX MNXR104073

150. Ribonucleoside-triphosphate reductase (GTP) (flavodoxin)
   Flavodoxin (reduced) - obsolete + GTP => DGTP + Flavodoxin (oxidized) - obsolete + H2O  (cytosol)
   Genes: (k141_132_30 and k141_313_13) or (k141_217_38 and k141_313_13) or (k141_132_30 and k141_25_49 and k141_313_13 and k141_313_14) or (k141_217_38 and k141_25_49 and k141_313_13 and k141_313_14)
   MetaNetX MNXR104074

Genes: k141_14_17, k141_158_46, k141_99_29, k141_174_91, k141_10_26, k141_227_9, k141_233_23, k141_49_6, k141_109_39, k141_233_19, k141_38_28, k141_317_12, k141_49_11, k141_15_26, k141_290_13, k141_108_35, k141_132_35, k141_218_49, k141_267_10, k141_166_24, k141_317_3, k141_9_2, k141_166_25, k141_218_17, k141_166_22, k141_234_11, k141_287_32, k141_314_2, k141_319_13, k141_319_33, k141_319_5, k141_319_6, k141_38_41, k141_38_42, k141_38_49, k141_44_5, k141_99_31, k141_101_23, k141_267_13, k141_267_14, k141_198_1, k141_106_28, k141_106_30, k141_109_72, k141_65_4, k141_218_26, k141_221_16, k141_332_95, k141_49_3, k141_218_15, k141_48_67, k141_235_37, k141_199_5, k141_199_6, k141_199_7, k141_195_9, k141_217_15, k141_290_34, k141_101_60, k141_119_1, k141_170_20, k141_217_10, k141_106_39, k141_112_15, k141_84_24, k141_229_3, k141_25_29, k141_53_17, k141_310_68, k141_217_29, k141_106_17, k141_108_4, k141_12_19, k141_132_6, k141_145_17, k141_174_68, k141_284_7, k141_311_2, k141_40_7, k141_57_30, k141_311_1, k141_158_66, k141_218_23, k141_336_13, k141_174_20, k141_174_21, k141_38_16, k141_82_42, k141_42_6, k141_339_27, k141_246_27, k141_259_21, k141_41_44, k141_228_1, k141_158_45, k141_82_31, k141_158_48, k141_158_43, k141_109_16, k141_10_3, k141_221_35, k141_221_34, k141_345_16, k141_174_19, k141_170_41, k141_158_2, k141_218_53, k141_315_28, k141_313_13, k141_132_30, k141_217_38, k141_25_49, k141_313_14, k141_332_47, k141_246_36, k141_78_17, k141_158_44

Subsystem: Nucleotide Salvage Pathway